Amino acid metabolism: Valine, Leucine and Isoleucine biosynthesis in an organism or community that the file does not name
Subsystem of SRR9206360.asm1 (Gibbons-Lab/2021_microbiome_course_data), a genome-scale metabolic model of an organism or community that the file does not name. It holds 3 reactions and 3 genes.
The model file names no subsystems; reactions are grouped by the subsystem or pathway that their identifiers have in BiGG, VMH, KEGG or MetaCyc, so a group may be only a fragment of its pathway.

reaction | equation | compartment | EC | gene rule | PMID
ACLSb: Acetolactate synthase (step 2) | 2-(alpha-Hydroxyethyl)thiamine diphosphate + Pyruvate => (S)-2-Acetolactate + Thiamine diphosphate | cytosol | - | k141_22_32 or k141_24_143 | -
KARI_1: Ketol-acid reductoisomerase | (S)-2-Aceto-2-hydroxybutanoate => (R)-3-Hydroxy-3-methyl-2-oxopentanoate | cytosol | - | k141_24_140 | -
KARI_23dhmp_1: Ketol-acid reductoisomerase, (R)-2,3-Dihydroxy-3-methylpentanoate forming | (R)-3-Hydroxy-3-methyl-2-oxopentanoate + H+ + NADPH => (R)-2,3-Dihydroxy-3-methylpentanoate + NADP+ | cytosol | - | k141_24_140 | -